Organism: Homo sapiens
Category: Metabolite Pathway / Metabolic

Summary:
A triglyceride (TG, triacylglycerol, TAG, or triacylglyceride) is an ester derived from glycerol and three fatty acids. Triglycerides are the main constituents of body fat in humans and other animals, as well as vegetable fat. They are also present in the blood to enable the bidirectional transference of adipose fat and blood glucose from the liver, and are a major component of human skin oils. (Wikipedia) De novo biosynthesis of triglycerides is also known as the phosphatidic acid pathway, and it is mainly associated with the liver and adipose tissue. All membrane-localized enzymes are coloured dark green in the image. First, dihydroxyacetone phosphate (or glycerone phosphate) from glycolysis is used by the cytosolic enzyme glycerol-3-phosphate dehydrogenase [NAD(+)] to synthesize sn-glycerol 3-phosphate. Second, the mitochondrial outer membrane enzyme glycerol-3-phosphate acyltransferase esterifies an acyl-group to the sn-1 position of sn-glycerol 3-phosphate to form 1-acyl-sn-glycerol 3-phosphate (lysophosphatidic acid or LPA). The next three steps are localized to the endoplasmic reticulum membrane. The enzyme 1-acyl-sn-glycerol-3-phosphate acyltransferase converts LPA into phosphatidic acid (1,2-diacyl-sn-glycerol 3-phosphate) by esterifying an acyl-group to the sn-2 position of the glycerol backbone. Next, magnesium-dependent phosphatidate phosphatase catalyzes the conversion of phosphatidic acid into diacylglycerol. Last, the enzyme diacylglycerol O-acyltransferase synthesizes triacylglycerol from diacylglycerol and a fatty acyl-CoA.

Reactions and transport:
1. NADH + Dihydroxyacetone phosphate + Hydrogen Ion => NAD + Glycerol 3-phosphate; catalyst: Glycerol-3-phosphate dehydrogenase [NAD(+)], cytoplasmic (GPD1)
2. Gondoyl-CoA + Glycerol 3-phosphate => Coenzyme A + LPA(20:1(11Z)/0:0); catalyst: Glycerol-3-phosphate acyltransferase 1, mitochondrial (GPAM)
3. LPA(20:1(11Z)/0:0) + Stearidonoyl-CoA => Coenzyme A + PA(20:1(11Z)/18:4(6Z,9Z,12Z,15Z)); catalyst: 1-acyl-sn-glycerol-3-phosphate acyltransferase alpha (AGPAT1)
4. Water + PA(20:1(11Z)/18:4(6Z,9Z,12Z,15Z)) => DG(20:1(11Z)/18:4(6Z,9Z,12Z,15Z)/0:0) + Phosphate; catalyst: Phosphatidate phosphatase LPIN1 (LPIN1)
5. Gondoyl-CoA + DG(20:1(11Z)/18:4(6Z,9Z,12Z,15Z)/0:0) => Coenzyme A + TG(20:1(11Z)/18:4(6Z,9Z,12Z,15Z)/20:1(11Z)); catalyst: Diacylglycerol O-acyltransferase 1 (DGAT1)

Linked pathways:
Glycolysis via Dihydroxyacetone phosphate

Proteins:
Glycerol-3-phosphate acyltransferase 1, mitochondrial (GPAM, Q9HCL2); Glycerol-3-phosphate dehydrogenase [NAD(+)], cytoplasmic (GPD1, P21695); 1-acyl-sn-glycerol-3-phosphate acyltransferase alpha (AGPAT1, Q99943); Diacylglycerol O-acyltransferase 1 (DGAT1, O75907); Phosphatidate phosphatase LPIN1 (LPIN1, Q14693)

Metabolites:
Coenzyme A; DG(20:1(11Z)/18:4(6Z,9Z,12Z,15Z)/0:0); Dihydroxyacetone phosphate; Glycerol 3-phosphate; Gondoyl-CoA; Hydrogen Ion; LPA(20:1(11Z)/0:0); NAD; NADH; PA(20:1(11Z)/18:4(6Z,9Z,12Z,15Z)); Phosphate; Stearidonoyl-CoA; TG(20:1(11Z)/18:4(6Z,9Z,12Z,15Z)/20:1(11Z)); Water

References:
PMID 18238778, PMID 21873652, PMID 16214399, PMID 8944226, PMID 24549054, PMID 7772607, PMID 14702039, PMID 17974005

Pathway: De Novo Triacylglycerol Biosynthesis TG(20:1(11Z)/18:4(6Z,9Z,12Z,15Z)/20:1(11Z)) (SMP0022914, PW023789)